Taurine and hypotaurine metabolism - Streptomyces sp. 4F
KEGG pathway strf00430
Organism: Streptomyces sp. 4F (Prokaryotes > Bacteria > Actinomycetota > Streptomyces)
Derived from the reference map by orthology, which does not show that the pathway is active here.
Class: Metabolism > Metabolism of other amino acids

## Phosphate acetyltransferase-acetate kinase pathway, acetyl-CoA => acetate (module M00579, complete in this genome)
1. Acetyl-CoA <=> Acetyl phosphate. Acetyl-CoA + Orthophosphate <=> CoA + Acetyl phosphate (R00230, EC 2.3.1.8). Catalysed by phosphate acetyltransferase: ASR50_24570.
2. Acetyl phosphate <=> Acetate. ATP + Acetate <=> ADP + Acetyl phosphate (R00315, EC 2.7.2.1). Catalysed by acetate kinase: ASR50_24565.

## Further reactions
* L-Cysteate => Taurine. L-Cysteate <=> Taurine + CO2 (R01682, EC 4.1.1.15). Catalysed by glutamate decarboxylase: ASR50_01380, ASR50_14935.
* 2-Oxoglutarate + Taurine => L-Glutamate + Sulfoacetaldehyde. Taurine + 2-Oxoglutarate <=> Sulfoacetaldehyde + L-Glutamate (R01684, EC 2.6.1.55). Catalysed by taurine---2-oxoglutarate transaminase: ASR50_15415.
* L-Glutamate => 2-Oxoglutarate. L-Glutamate + NAD+ + H2O <=> 2-Oxoglutarate + Ammonia + NADH + H+ (R00243, EC 1.4.1.2). Catalysed by glutamate dehydrogenase: ASR50_14490.
* Taurine => 5-L-Glutamyl-taurine. (5-L-Glutamyl)-peptide + Taurine <=> Peptide + 5-L-Glutamyl-taurine (R01687, EC 2.3.2.2). Catalysed by gamma-glutamyltranspeptidase / glutathione hydrolase: ASR50_03300, ASR50_28775, ASR50_28930.
* L-Alanine <=> Pyruvate. L-Alanine + NAD+ + H2O <=> Pyruvate + Ammonia + NADH + H+ (R00396, EC 1.4.1.1). Catalysed by alanine dehydrogenase: ASR50_08545.
* 3-Sulfino-L-alanine => Hypotaurine. 3-Sulfino-L-alanine <=> Hypotaurine + CO2 (R02466, EC 4.1.1.15). Catalysed by glutamate decarboxylase: ASR50_01380, ASR50_14935.

## Compounds on the reference map, across all species
Pyruvate; Acetyl-CoA; L-Glutamate; 2-Oxoglutarate; Acetate; L-Alanine; Acetaldehyde; Sulfite; L-Cysteine; Acetyl phosphate; Taurine; L-Cysteate; Hypotaurine; Sulfoacetaldehyde; 3-Sulfino-L-alanine; Cysteamine; Taurocyamine; N-Phosphotaurocyamine; Taurocholate; 2-Hydroxyethanesulfonate; 5-L-Glutamyl-taurine; Aminoacetaldehyde; Sulfoacetate; Sulfoacetyl-CoA

## Modules complete in this genome
* Phosphate acetyltransferase-acetate kinase pathway, acetyl-CoA => acetate (M00579)

## Related pathways
* Cysteine and methionine metabolism; Cyanoamino acid metabolism; Glutathione metabolism; Pyruvate metabolism; Sulfur metabolism
